One subsystem of Path2Models BMID000000140266, a genome-scale metabolic model of Caldicellulosiruptor saccharolyticus (strain ATCC 43494 / DSM 8903): 1 reaction and 2 genes.
The model assigns no subsystems; reactions are grouped by the KEGG pathway of their KEGG reaction, so a group may be only a fragment of its pathway. Arrows are two-way because the pipeline did not curate directions.

reaction | equation | compartment | EC | gene rule | PMID
sedoheptulose-7-phosphate:D-glyceraldehyde-3-phosphate glycolaldehydetransferase | sedoheptulose 7-phosphate(2-) + 1-deoxy-1-imino-D-erythrose 4-phosphate ⇌ 3-amino-3-deoxy-D-fructose 6-phosphate + D-ribose 5-phosphate | intracellular | 2.2.1.-, 2.2.1.1 | Csac_1351 or Csac_1352 | -

Genes: Csac_1351, Csac_1352

Subsystem: Biosynthesis of ansamycins